Organism: Saccharomyces cerevisiae S288C
Source: YMDB

Proteins
Probable 1-acyl-sn-glycerol-3-phosphate acyltransferase (SLC1, YDL052C, P33333); Glycerol-3-phosphate O-acyltransferase 1 (GPT1, YBL011W, P32784); Glycerol-3-phosphate O-acyltransferase 2 (GPT2, YKR067W, P36148); Lysophospholipid acyltransferase (ALE1, YOR175C, Q08548); CDP-diacylglycerol--glycerol-3-phosphate 3-phosphatidyltransferase (PGS1, YCL004W, P25578); Phosphatidate cytidylyltransferase (CDS1, YBR029C, P38221); Cardiolipin synthase (CRD1, YDL142C, Q07560); Lipase 5 (TGL5, YOR081C, Q12043); Lipase 4 (TGL4, YKR089C, P36165); Phosphatidylglycerophosphatase GEP4, mitochondrial (GEP4, YHR100C, P38812); Taz1p (N1NWI7); Cld1p (N1P9W4); Mitochondrial distribution and morphology protein 35 (MDM35, YKL053C-A, O60200); Mitochondrial distribution and morphology protein 10 (MDM10, YAL010C, P18409); Maintenance of mitochondrial morphology protein 1 (MMM1, YLL006W, P41800); Mitochondrial distribution and morphology protein 34 (MDM34, YGL219C, P53083); Phosphatidate cytidylyltransferase, mitochondrial (TAM41, YGR046W, P53230); Protein UPS1, mitochondrial (UPS1, YLR193C, Q05776); Lysophosphatidic acid:oleoyl-CoA acyltransferase 1 (LOA1, YPR139C, Q06508); Mitochondrial distribution and morphology protein 12 (MDM12, YOL009C, Q92328)

Metabolites
Coenzyme A; Glycerol 3-phosphate; Pyrophosphate; LPA(16:0/0:0); Cytidine triphosphate; Palmityl-CoA; Dihydroxyacetone phosphate; Cytidine monophosphate; NADPH; NADP; hexadec-2-enoyl-CoA; palmitoyl-CoA; hydron; water; phosphate; PA(16:0/16:1(9Z)); CL(16:0/16:1(11Z)/20:0/20:1(11Z)); 1-MLCL(0:0/16:0/16:0/16:0); 2-MLCL(16:0/16:0/16:0/0:0); CDP-DG(16:0/16:1(11Z)); CDP-DG(20:0/20:1(11Z)); PA(16:0/16:1(11Z)); PGP(16:0/16:1(11Z)); PG(16:0/16:1(11Z)); Glycerone phosphate

Reactions of these enzymes among the pathway's metabolites
1. PA(16:0/16:1(11Z)) + Hydrogen Ion + Cytidine triphosphate => Pyrophosphate + CDP-DG(16:0/16:1(11Z)); enzyme: Phosphatidate cytidylyltransferase (CDS1), Phosphatidate cytidylyltransferase, mitochondrial (TAM41)
2. CDP-DG(16:0/16:1(11Z)) + Glycerol 3-phosphate => PGP(16:0/16:1(11Z)) + Hydrogen Ion + Cytidine monophosphate; enzyme: CDP-diacylglycerol--glycerol-3-phosphate 3-phosphatidyltransferase (PGS1)
3. PGP(16:0/16:1(11Z)) + Water => Phosphate + PG(16:0/16:1(11Z)); enzyme: Phosphatidylglycerophosphatase GEP4, mitochondrial (GEP4)
4. PG(16:0/16:1(11Z)) + CDP-DG(20:0/20:1(11Z)) => Cytidine monophosphate + Hydrogen Ion + CL(16:0/16:1(11Z)/20:0/20:1(11Z)); enzyme: Cardiolipin synthase (CRD1)
5. CL(16:0/16:1(11Z)/20:0/20:1(11Z)) => 1-MLCL(0:0/16:0/16:0/16:0); enzyme: Cld1p (N1P9W4)
6. 2-MLCL(16:0/16:0/16:0/0:0) => CL(16:0/16:1(11Z)/20:0/20:1(11Z)); enzyme: Taz1p (N1NWI7)

Pathway: Cardiolipin Biosynthesis CL(16:0/16:1(11Z)/20:0/20:1(11Z)) (PW012516)